AGORA2 Acinetobacter lwoffii WJ10621: Heme synthesis
Organism: Acinetobacter lwoffii WJ10621
9 reactions and 8 genes.

1. Ferrochelatase, Cytosol
   Fe2+ + Protoporphyrin => 2 H+ + Protoheme  (cytosol)
   Genes: g.23426.CDS.1211
   MetaNetX MNXR70157

2. Heme O synthase, EC 2.5.1.-
   Farnesyl diphosphate + H2O + Protoheme => Heme O + Diphosphate  (cytosol)
   Genes: g.23426.CDS.1439
   MetaNetX MNXR83103

3. glutamate-1-semialdehyde aminotransferase, EC 5.4.3.8
   L-Glutamate 1-semialdehyde <=> 5-Amino-4-oxopentanoate  (cytosol)
   Genes: g.23426.CDS.853
   MetaNetX MNXR2422

4. Porphobilinogen Synthase, EC 4.2.1.24
   2 5-Amino-4-oxopentanoate => 2 H2O + H+ + Porphobilinogen  (cytosol)
   Genes: g.23426.CDS.1158
   Rhea 24067; KEGG R00036; MetaNetX MNXR103095

5. Hydroxymethylbilane Synthase, EC 2.5.1.61, 4.3.1.8
   H2O + 4 Porphobilinogen => Hydroxymethylbilane + 4 Ammonium  (cytosol)
   Genes: g.23426.CDS.1297
   Rhea 13188; KEGG R00084; MetaNetX MNXR100658

6. Uroporphyrinogen-Iii Synthase, EC 4.2.1.75
   Hydroxymethylbilane => H2O + Uroporphyrinogen III  (cytosol)
   Genes: g.23426.CDS.1625
   KEGG R03165; MetaNetX MNXR105139

7. Uroporphyrinogen Decarboxylase (Uroporphyrinogen Iii), EC 4.1.1.37
   4 H+ + Uroporphyrinogen III => 4 CO2 + Coproporphyrinogen III  (cytosol)
   Genes: g.23426.CDS.1944
   KEGG R03197; MetaNetX MNXR105140

8. Coproporphyrinogen Oxidase (O2 Required), EC 1.3.3.3
   Coproporphyrinogen III + 2 H+ + O2 => 2 CO2 + 2 H2O + Protoporphyrinogen IX  (cytosol)
   Genes: g.23426.CDS.2210
   Rhea 18260; KEGG R03220; MetaNetX MNXR96880

9. uroporphyrinogen decarboxylase (uroporphyrinogen I), EC 4.1.1.37
   UroporphyrinogenI + 4 H+ => 4 CO2 + Coproporphyrinogen I  (cytosol)
   Genes: g.23426.CDS.1944
   MetaNetX MNXR5289

Genes: g.23426.CDS.2210, g.23426.CDS.1211, g.23426.CDS.853, g.23426.CDS.1439, g.23426.CDS.1297, g.23426.CDS.1158, g.23426.CDS.1625, g.23426.CDS.1944